Heme synthesis in Staphylococcus aureus M0792
Subsystem of AGORA2 Staphylococcus aureus M0792, a genome-scale metabolic model of Staphylococcus aureus M0792, version 2.01. It holds 10 reactions and 10 genes.

1. glutamate-1-semialdehyde aminotransferase (G1SAT), EC 5.4.3.8
   L-Glutamate 1-semialdehyde ⇌ 5-Amino-4-oxopentanoate  (cytosol)
   Genes: B462_RS12405 or B462_RS13535
   MetaNetX MNXR2422

2. Porphobilinogen Synthase (PPBNGS), EC 4.2.1.24
   2 5-Amino-4-oxopentanoate → 2 H2O + H+ + Porphobilinogen  (cytosol)
   Genes: B462_RS12410
   Rhea 24067; KEGG R00036; MetaNetX MNXR103095

3. Hydroxymethylbilane Synthase (HMBS), EC 2.5.1.61, 4.3.1.8
   H2O + 4 Porphobilinogen → Hydroxymethylbilane + 4 Ammonium  (cytosol)
   Genes: B462_RS12420
   Rhea 13188; KEGG R00084; MetaNetX MNXR100658

4. Uroporphyrinogen-Iii Synthase (UPP3S), EC 4.2.1.75
   Hydroxymethylbilane → H2O + Uroporphyrinogen III  (cytosol)
   Genes: B462_RS12415
   KEGG R03165; MetaNetX MNXR105139

5. Uroporphyrinogen Decarboxylase (Uroporphyrinogen Iii) (UPPDC1), EC 4.1.1.37
   4 H+ + Uroporphyrinogen III → 4 CO2 + Coproporphyrinogen III  (cytosol)
   Genes: B462_RS13240
   KEGG R03197; MetaNetX MNXR105140

6. Coproporphyrinogen Oxidase (O2 Required) (CPPPGO), EC 1.3.3.3
   Coproporphyrinogen III + 2 H+ + O2 → 2 CO2 + 2 H2O + Protoporphyrinogen IX  (cytosol)
   Genes: B462_RS12005
   Rhea 18260; KEGG R03220; MetaNetX MNXR96880

7. protoporphyrin hydrolase (PPPH), EC 1.3.3.4
   3 O2 + 2 Protoporphyrinogen IX → 6 H2O + 2 Protoporphyrin  (cytosol)
   Genes: B462_RS13230
   MetaNetX MNXR69777

8. Ferrochelatase, Cytosol (FCLTc)
   Fe2+ + Protoporphyrin → 2 H+ + Protoheme  (cytosol)
   Genes: B462_RS13235
   MetaNetX MNXR70157

9. Heme O synthase (HEMEOS), EC 2.5.1.-
   Farnesyl diphosphate + H2O + Protoheme → Heme O + Diphosphate  (cytosol)
   Genes: B462_RS09305
   MetaNetX MNXR83103

10. uroporphyrinogen decarboxylase (uroporphyrinogen I) (UPPDC2b), EC 4.1.1.37
   UroporphyrinogenI + 4 H+ → 4 CO2 + Coproporphyrinogen I  (cytosol)
   Genes: B462_RS13240
   MetaNetX MNXR5289